312175.13 (emmamglass/PATHGENN): Valine, leucine and isoleucine degradation
Organism: Leptospira interrogans serovar Bataviae
19 reactions and 32 genes.
The model file names no subsystems; reactions are grouped by the subsystem or pathway that their identifiers have in BiGG, VMH, KEGG or MetaCyc, so a group may be only a fragment of its pathway.
Gene identifiers with a prefix, such as lil:LB_274, appear to be sequence matches in KEGG and can belong to other species.

- L-methylmalonyl-CoA ⇌ Succinyl-CoA in the cytosol. (R)-Methylmalonyl-Coa Coa-Carbonylmutase (EC 5.4.99.2), encoded by lil:LB_274 or lil:LB_273 or pfla:Pflav_041560 or lis:LIL_20263.
- FAD + Isovaleryl-CoA ⇌ Dimethylacryloyl-CoA + FADH2 in the cytosol. Isovaleryl-Coa Dehydrogenase (EC 1.3.8.4, 1.3.99.10, 1.3.99.3), encoded by lil:LA_3627 or lic:LIC_12551 or lic:LIC_11350 or lkm:EFP84_03675 or bsed:DN745_03645 or lil:LA_0414 or lic:LIC_13281 or laj:A0128_11770 or lil:LA_1930 or lil:LA_3363 or sfla:SPHFLASMR4Y_01522 or lkm:EFP84_15395.
- H2O + Dimethylacryloyl-CoA ⇌ 3-Hydroxyisovaleryl-CoA in the cytosol. Enoyl-Coa Hydratase, 3-Hydroxyisovaleryl-Coa Forming (EC 4.2.1.17), encoded by lil:LA_1032 or lie:LIF_A2699 or lis:LIL_10573.
- ATP + H2CO3 + Dimethylacryloyl-CoA → 3-Methylglutaconyl-CoA + ADP + Phosphate + H+ in the cytosol. Beta-Methylcrotonyl-Coa Carboxylase (EC 6.4.1.4), encoded by mos:AXE82_07685 or lil:LA_2736 or lis:LIL_10448.
- HMG-CoA ⇌ H2O + 3-Methylglutaconyl-CoA in the cytosol. Methylglutaconyl-Coa Hydratase (EC 4.2.1.18), encoded by lkm:EFP84_11195.
- Methacrylyl-CoA + H2O ⇌ (S)-3-Hydroxyisobutyryl-CoA in the cytosol. (S)-3-Hydroxyisobutyryl-CoA hydro-lyase (EC 4.2.1.17), encoded by lil:LA_1032 or lie:LIF_A2699 or lis:LIL_10573.
- 2-methyl-3-hydroxy-butyryl-CoA ⇌ Tiglyl-CoA + H2O in the cytosol. Unsaturated Acyl-Coa Hydratase (EC 4.2.1.17), encoded by lil:LA_1032 or lie:LIF_A2699 or lis:LIL_10573.
- 2-Methylacetoacetyl-CoA + CoA ⇌ Acetyl-CoA + Propionyl-CoA in the cytosol. Acetyl-Coa C-Acyltransferase (EC 2.3.1.16, 2.3.1.9), encoded by lil:LA_4114 or lis:LIL_11435.
- ATP + Propionyl-CoA + H2CO3 → D-methylmalonyl-CoA + ADP + Phosphate + H+ in the cytosol. Propionyl-Coa Carboxylase (EC 6.4.1.3), encoded by ecn:Ecaj_0437.
- 2-Oxoglutarate + L-Valine ⇌ L-Glutamate + 3-Methyl-2-oxobutanoate in the cytosol. Valine Transaminase (EC 2.6.1.42, 2.6.1.6), encoded by lil:LA_4360.
- L-Isoleucine + 2-Oxoglutarate ⇌ L-Glutamate + 3MOP in the cytosol. Isoleucine Transaminase (EC 2.6.1.42), encoded by lil:LA_4360.
- L-Leucine + 2-Oxoglutarate ⇌ L-Glutamate + 4MOP in the cytosol. BRANCHED-CHAINAMINOTRANSFERLEU-RXN (EC 2.6.1.42, 2.6.1.6, 2.6.1.67), encoded by lil:LA_4360.
- TPP + 4MOP + H+ ⇌ CO2 + 3-Methyl-1-hydroxybutyl-TPP in the cytosol. 3-methyl-2-oxobutanoate dehydrogenase, 4-Methyl-2-oxopentanoate transforming (EC 1.2.4.4), encoded by stq:Spith_2022.
- 3MOP + TPP + H+ ⇌ 2-Methyl-1-hydroxybutyl-TPP + CO2 in the cytosol. 3-methyl-2-oxobutanoate dehydrogenase, 3-Methyl-2-oxopentanoate transforming (EC 1.2.4.4), encoded by stq:Spith_2022.
- TPP + H+ + 3-Methyl-2-oxobutanoate ⇌ CO2 + 2-Methyl-1-hydroxypropyl-TPP in the cytosol. 3-methyl-2-oxobutanoate dehydrogenase (EC 1.2.4.4), encoded by stq:Spith_2022.
- 2-Methyl-1-hydroxypropyl-TPP + Lipoamide ⇌ TPP + S-(2-Methylpropionyl)-dihydrolipoamide in the cytosol. 3-methyl-2-oxobutanoate dehydrogenase, 2-Methyl-1-hydroxypropyl-ThPP transforming (EC 1.2.4.4), encoded by stq:Spith_2022.
- CoA + S-(2-Methylpropionyl)-dihydrolipoamide ⇌ Isobutyryl-CoA + Dihydrolipoamide in the cytosol. Dihydrolipoyllysine-Residue (2-Methylpropanoyl)Transferase, Isobutyryl-Coa Forming (EC 2.3.1.168), encoded by efv:CHH26_09260.
- 3-Oxo-2-methylpropanoate + H2O + NAD ⇌ Methylmalonate + NADH + 2 H+ in the cytosol. (S)-Methylmalonate semialdehyde:NAD+ oxidoreductase (EC 1.2.1.3), encoded by sld:T261_0279 or lil:LA_0869.
- (2R)-3-hydroxy-2-methylpropanoate + NAD ⇌ (2S)-2-methyl-3-oxopropanoate + NADH + H+ in the cytosol. 3-Hydroxy-2-methylpropanoate:NAD+ oxidoreductase (EC 1.1.1.31, 1.1.1.35), encoded by lic:LIC_11860.